AGORA2 Escherichia coli P0302293 7: Inositol phosphate metabolism
Organism: Escherichia coli P0302293 7
3 reactions and 1 gene.

1. Myo-Inositol 1-Phosphatase (MI1PP), EC 3.1.3.25
   H2O + 1D-myo-inositol 1-phosphate(2-) → myo-inositol + phosphate  (cytosol)
   Genes: ECP03022937_RS14255
   Rhea 27673; KEGG R01185; MetaNetX MNXR101570

2. Myo-Inositol 3-Phosphatase (MI3PP), EC 3.1.3.25
   H2O + 1D-myo-inositol 3-phosphate(2-) → myo-inositol + phosphate  (cytosol)
   Genes: ECP03022937_RS14255
   Rhea 30742; KEGG R01187; MetaNetX MNXR101574

3. Myo-Inositol 4-Phosphatase (MI4PP), EC 3.1.3.25
   H2O + 1D-myo-inositol 4-phosphate(2-) → myo-inositol + phosphate  (cytosol)
   Genes: ECP03022937_RS14255
   Rhea 30738; KEGG R01186; MetaNetX MNXR101579